Pentose phosphate pathway in Ruminococcus flavefaciens
Subsystem of . (ModelSEED/MicrobiomeNotebooks), a genome-scale metabolic model of Ruminococcus flavefaciens. It holds 6 reactions and 7 genes.
The model file names no subsystems; reactions are grouped by the subsystem or pathway that their identifiers have in BiGG, VMH, KEGG or MetaCyc, so a group may be only a fragment of its pathway.

1. ATP:(R)-glycerate 2-phosphotransferase, EC 2.7.1.-, 2.7.1.165, 2.7.1.31
   ATP + Glycerate -> ADP + H+ + 2-Phospho-D-glycerate  (cytosol)
   Genes: KAAOMA_16975

2. sedoheptulose-7-phosphate:D-glyceraldehyde-3-phosphate glyceronetransferase, EC 2.2.1.2
   D-fructose-6-phosphate + D-Erythrose4-phosphate -> Glyceraldehyde3-phosphate + Sedoheptulose7-phosphate  (cytosol)

3. Sedoheptulose-7-phosphate:D-glyceraldehyde-3-phosphate glycolaldehyde transferase, EC 2.2.1.1
   Glyceraldehyde3-phosphate + Sedoheptulose7-phosphate <-> ribose-5-phosphate + D-Xylulose5-phosphate  (cytosol)
   Genes: KAAOMA_01730 or KAAOMA_01735 or KAAOMA_01730

4. D-ribose-5-phosphate aldose-ketose-isomerase, EC 5.3.1.6
   ribose-5-phosphate <-> D-Ribulose5-phosphate  (cytosol)
   Genes: KAAOMA_19005

5. D-Ribulose-5-phosphate 3-epimerase, EC 5.1.3.1
   D-Ribulose5-phosphate <-> D-Xylulose5-phosphate  (cytosol)
   Genes: KAAOMA_10155

6. ATP:D-ribose-5-phosphate diphosphotransferase, EC 2.7.6.1
   ATP + ribose-5-phosphate <-> AMP + H+ + PRPP  (cytosol)
   Genes: KAAOMA_02380 or KAAOMA_19230